One subsystem of KBase model GCF_001642655.1, a genome-scale metabolic model of Clostridium tyrobutyricum: 4 reactions and 4 genes.
The model file names no subsystems; reactions are grouped by the subsystem or pathway that their identifiers have in BiGG, VMH, KEGG or MetaCyc, so a group may be only a fragment of its pathway.

- 2-Oxoglutarate + L-Isoleucine <=> L-Glutamate + 3MOP in the cytosol. L-Isoleucine:2-oxoglutarate aminotransferase (EC 2.6.1.42), encoded by CTK_RS10405 and CTK_RS03045.
- 2-Oxoglutarate + L-Valine <=> L-Glutamate + 3-Methyl-2-oxobutanoate in the cytosol. L-Valine:2-oxoglutarate aminotransferase (EC 2.6.1.42, 2.6.1.6), encoded by CTK_RS10405 and CTK_RS03045.
- 2-Oxoglutarate + L-Leucine <=> L-Glutamate + 4MOP in the cytosol. L-Leucine:2-oxoglutarate aminotransferase (EC 2.6.1.42, 2.6.1.6, 2.6.1.67), encoded by CTK_RS10405 and CTK_RS03045.
- Acetyl-CoA + Propionyl-CoA <=> CoA + 2-Methylacetoacetyl-CoA in the cytosol. acetyl-CoA:propanoyl-CoA 2-C-acetyltransferase (EC 2.3.1.16, 2.3.1.9), encoded by CTK_RS00800 and CTK_RS10730.

Genes: CTK_RS10405, CTK_RS03045, CTK_RS00800, CTK_RS10730

Subsystem: Valine, leucine and isoleucine degradation